AGORA2 Stenotrophomonas maltophilia AU12 09: Starch and sucrose metabolism
Organism: Stenotrophomonas maltophilia AU12 09
11 reactions and 19 genes.

1. 1,4-beta-D-Glucan glucohydrolase, EC 3.2.1.21
   cellobiose + H2O -> 2 D-glucose  (cytosol)
   Genes: (WP_005415018.1 or C405_RS20310 or C405_RS0120780) or (C405_RS13185 or WP_005416349.1)
   MetaNetX MNXR6106

2. beta-glucosidase (methyl-alpha-D-glucoside), EC 3.2.1.21
   H2O + alpha-Methyl-D-glucoside <-> D-glucose + methanol  (cytosol)
   Genes: C405_RS20310 or WP_005415018.1 or C405_RS0120780
   MetaNetX MNXR94312

3. beta-glucosidase, EC 3.2.1.21
   H2O + beta-Methylglucoside <-> D-glucose + methanol  (cytosol)
   Genes: C405_RS0120780 or C405_RS20310 or WP_005415018.1
   MetaNetX MNXR94313

4. Sucrose:sucrose 1F-beta-D-fructosyltransferase
   2 Sucrose <-> 1F-beta-D-Fructosylsucrose + D-glucose  (cytosol)
   Genes: WP_005420665.1 or C405_RS19255 or WP_005415236.1

5. beta-fructofuranosidase, EC 3.2.1.26
   H2O + Sucrose 6-phosphate -> D-Fructose + D-Glucose 6-phosphate  (cytosol)
   Genes: WP_032954209.1
   MetaNetX MNXR82862

6. alpha,alpha-trehalose-phosphate synthase (UDP-forming), EC 2.4.1.15
   D-Glucose 6-phosphate + UDPglucose -> H+ + alpha,alpha-Trehalose 6-phosphate + UDP  (cytosol)
   Genes: C405_RS06740
   MetaNetX MNXR69996

7. trehalose-phosphatase, EC 3.1.3.12
   H2O + alpha,alpha-Trehalose 6-phosphate -> phosphate + Trehalose  (cytosol)
   Genes: C405_RS06750
   MetaNetX MNXR5121

8. Alpha, Alpha-Trehalase, EC 3.2.1.28
   H2O + Trehalose -> 2 D-glucose  (cytosol)
   KEGG R06103; MetaNetX MNXR95163

9. 3 phospho D glyceroyl phosphate alpha D glucose 1 phosphate 6 phosphotransferase
   3-Phospho-D-glyceroyl phosphate + D-Glucose 1-phosphate <-> 3-Phospho-D-glycerate + Alpha-D-Glucose 1,6-bisphosphate  (cytosol)
   Genes: WP_005419049.1 or C405_RS05745
   MetaNetX MNXR33785

10. Alpha-Glucosidase, EC 3.2.1.20
   H2O + Maltose -> 2 D-glucose  (cytosol)
   Genes: (WP_032953999.1 or WP_005415618.1 or C405_RS17040) or (C405_RS17050 or C405_RS03235 or WP_005420098.1)
   KEGG R00028; MetaNetX MNXR101350

11. maltose-6-phosphate hydrolase, EC 3.2.1.122
   H2O + Maltose 6-phosphate -> D-Glucose 6-phosphate + D-glucose  (cytosol)
   MetaNetX MNXR93691